blankName (saracardoso/Metabolic_Models): Inositol phosphate metabolism
Organism: Homo sapiens
87 reactions and 108 genes.

reaction | equation | compartment | EC | gene rule | PMID
MAR07654 | 5-pp-inspP5 + H2O → H+ + myo-inositol-hexakisphosphate + Pi | nucleus | 2.7.4.21 | IP6K2 or PPIP5K2 or IP6K3 or PPIP5K1 or IP6K1 | - Closed in the default model.
MAR08800 | 1D-myo-inositol-1,3,4,6-tetrakisphosphate + ATP → 1D-myo-inositol-1,3,4,5,6-pentakisphosphate + ADP + H+ | nucleus | 2.7.1.151 | IPMK | - Closed in the default model.
MAR08836 | 1D-myo-inositol-bisdiphosphate-tetrakisphosphate + 2 H2O → 1D-myo-inositol-1,3,4,5,6-pentakisphosphate + H+ + Pi + PPi | nucleus | 2.7.4.21 | IP6K2 or PPIP5K2 or IP6K3 or PPIP5K1 or IP6K1 | - Closed in the default model.
MAR00663 | H2O + PI pool → 1,2-diacylglycerol-LD-PI pool + H+ + inositol-1-phosphate | cytosol | 3.1.4.11 | PLCB4 or PLCH1 or PLCD4 or PLCL1 or PLCG1 or PLCB2 or PLCE1 or PLCZ1 or PLCH2 or PLCB3 or PLCL2 or PLCD3 or PLCB1 or PLCD1 or PLCG2 or PLCXD2 | 11509606, 7356635 Closed in the default model.
MAR04308 | inositol-1-phosphate → glucose-6-phosphate | cytosol | 5.5.1.4 | ISYNA1 | 12941308
MAR06572 | glucose-6-phosphate → 1D-myo-inositol-3-phosphate | cytosol | 5.5.1.4 | ISYNA1 | -
MAR06571 | 1D-myo-inositol-3-phosphate + H2O → inositol + Pi | cytosol | 3.1.3.25 | BPNT2 or IMPA1 or IMPA2 | -
MAR06539 | inositol + O2 → glucuronate + H+ + H2O | cytosol | 1.13.99.1 | MIOX | 15504367, 2226462, 6822903 Closed in the default model.
MAR06540 | H2O + inositol-1-phosphate → inositol + Pi | cytosol | 3.1.3.25 | BPNT2 or IMPA1 or IMPA2 | 1319157, 2829849, 2906139, 2999094 Closed in the default model.
MAR06542 | ATP + PI pool → 1-phosphatidyl-1D-myo-inositol-3-phosphate + ADP + H+ | cytosol | 2.7.1.137 | PIK3C3 | -
MAR06543 | 1-phosphatidyl-1D-myo-inositol-3-phosphate + H2O → PI pool + Pi | cytosol | 3.1.3.64 | MTMR12 or MTM1 | 7556092
MAR06546 | ATP + PI pool → 1-phosphatidyl-1D-myo-inositol-4-phosphate + ADP + H+ | cytosol | 2.7.1.67 | PI4K2B or PI4KB or PI4K2A or PI4KA | 7556092 Closed in the default model.
MAR06547 | 1-phosphatidyl-1D-myo-inositol-4-phosphate + H2O → PI pool + Pi | cytosol | 3.1.3.- | MTMR7 or PHPT1 or MTMR1 or MTMR2 or MTMR8 or TNS2 or NT5DC3 or FIG4 or PLPPR5 or NT5C or SGPP1 or CTDSPL2 or PTPRQ or MTMR6 or DUSP11 or PTPDC1 or PLPP7 or SGPP2 or MTMR14 or INPPL1 or PMPCA or INPP5F or NT5M or PLPP6 or SACM1L or MDP1 | 7556092 Closed in the default model.
MAR06579 | ATP + PI pool → 1-phosphatidyl-1D-myo-inositol-5-phosphate + ADP + H+ | cytosol | 2.7.1.68 | PIP5K1B or PIP5K1A or PIP5KL1 or PIP5K1C | 9211928, 10231032, 11493657, 10358929
MAR06554 | 1-phosphatidyl-1D-myo-inositol-5-phosphate + ATP → ADP + H+ + phosphatidylinositol-4,5-bisphosphate | cytosol | 2.7.1.149 | PIP4K2A or PIP4K2C or PIP4K2B | 9356448, 7567999, 11756679, 9295334, 7567999, 11756679, 9356448, 7556092 Closed in the default model.
MAR06552 | H2O + phosphatidylinositol-4,5-bisphosphate → 1-phosphatidyl-1D-myo-inositol-4-phosphate + Pi | cytosol | 3.1.3.36 | SYNJ2 or OCRL or INPP5E or SYNJ1 or INPP5B | - Closed in the default model.
MAR06548 | 1-phosphatidyl-1D-myo-inositol-4-phosphate + ATP → 1-phosphatidyl-1D-myo-inositol-3,4-bisphosphate + ADP + H+ | cytosol | 2.7.1.154 | (PIK3C2A and PIK3C2B) or PIK3C2G or PIK3R5 | -
MAR06549 | 1-phosphatidyl-1D-myo-inositol-3,4-bisphosphate + H2O → 1-phosphatidyl-1D-myo-inositol-3-phosphate + Pi | cytosol | 3.1.3.66 | INPP4A or INPP4B | - Closed in the default model.
MAR06544 | 1-phosphatidyl-1D-myo-inositol-3-phosphate + ATP → 1-phosphatidyl-myo-inositol-3,5-bisphosphate + ADP + H+ | cytosol | 2.7.1.150 | PIKFYVE | 9211928, 10231032, 11493657, 10358929 Closed in the default model.
MAR06545 | 1-phosphatidyl-myo-inositol-3,5-bisphosphate + H2O → 1-phosphatidyl-1D-myo-inositol-3-phosphate + Pi | cytosol | 3.1.3.- | MTMR7 or PHPT1 or MTMR1 or MTMR2 or MTMR8 or TNS2 or NT5DC3 or FIG4 or PLPPR5 or NT5C or SGPP1 or CTDSPL2 or PTPRQ or MTMR6 or DUSP11 or PTPDC1 or PLPP7 or SGPP2 or MTMR14 or INPPL1 or PMPCA or INPP5F or ASB12 or NT5M or PLPP6 or SACM1L or MDP1 | -
MAR08813 | 1-phosphatidyl-1D-myo-inositol-3-phosphate + ATP → 1-phosphatidyl-1D-myo-inositol-3,4-bisphosphate + ADP + H+ | cytosol | 2.7.1.68 | PIP5K1B or PIP5K1A or PIP5KL1 or PIP5K1C | - Closed in the default model.
MAR06550 | 1-phosphatidyl-1D-myo-inositol-3,4-bisphosphate + H2O → 1-phosphatidyl-1D-myo-inositol-4-phosphate + Pi | cytosol | 3.1.3.67 | TPTE2 or PTEN | -
MAR06551 | 1-phosphatidyl-1D-myo-inositol-4-phosphate + ATP → ADP + H+ + phosphatidylinositol-4,5-bisphosphate | cytosol | 2.7.1.68 | PIP5K1B or PIP5K1A or PIP5KL1 or PIP5K1C | - Closed in the default model.
MAR06553 | H2O + phosphatidylinositol-4,5-bisphosphate → 1-phosphatidyl-1D-myo-inositol-5-phosphate + Pi | cytosol | 3.1.3.78 | PIP4P2 or PIP4P1 | - Closed in the default model.
MAR06583 | 1-phosphatidyl-1D-myo-inositol-5-phosphate + H2O → PI pool + Pi | cytosol | 3.1.3.67 | TPTE2 or PTEN | 7556092, 9367831 Closed in the default model.
MAR06587 | 1-phosphatidyl-1D-myo-inositol-5-phosphate + ATP → 1-phosphatidyl-myo-inositol-3,5-bisphosphate + ADP + H+ | cytosol | 2.7.1.137 | PIK3C3 | 9211928, 9043658, 11493657, 10358929
MAR08824 | 1-phosphatidyl-1D-myo-inositol-5-phosphate + ATP → ADP + H+ + phosphatidylinositol-3,5-bisphosphate | cytosol | 2.7.1.137 | PIK3C3 | -
MAR06591 | H2O + phosphatidylinositol-3,5-bisphosphate → 1-phosphatidyl-1D-myo-inositol-5-phosphate + Pi | cytosol | 3.1.3.- | MTMR7 or PHPT1 or MTMR1 or MTMR2 or MTMR8 or TNS2 or NT5DC3 or FIG4 or PLPPR5 or NT5C or SGPP1 or CTDSPL2 or PTPRQ or MTMR6 or DUSP11 or PTPDC1 or PLPP7 or SGPP2 or MTMR14 or INPPL1 or PMPCA or INPP5F or NT5M or PLPP6 or SACM1L or MDP1 | 7556092
MAR06595 | ATP + phosphatidylinositol-3,5-bisphosphate → ADP + H+ + phosphatidylinositol-3,4,5-trisphosphate | cytosol | 2.7.1.68 | PIP5K1B or PIP5K1A or PIP5KL1 or PIP5K1C | 9211928, 10231032, 11493657, 10358929 Closed in the default model.
MAR06556 | H2O + phosphatidylinositol-3,4,5-trisphosphate → phosphatidylinositol-4,5-bisphosphate + Pi | cytosol | 3.1.3.67 | TPTE2 or PTEN | - Closed in the default model.
MAR06555 | ATP + phosphatidylinositol-4,5-bisphosphate → ADP + H+ + phosphatidylinositol-3,4,5-trisphosphate | cytosol | 2.7.1.153 | (PIK3CA and PIK3R1) or PIK3CB or PIK3R2 or PIK3CG or PIK3R3 or HCST or PIK3R5 or PIK3CD or PIK3R6 | - Closed in the default model.
MAR06557 | H2O + phosphatidylinositol-3,4,5-trisphosphate → 1-phosphatidyl-1D-myo-inositol-3,4-bisphosphate + Pi | cytosol | 3.1.3.- | MTMR7 or PHPT1 or MTMR1 or MTMR2 or MTMR8 or TNS2 or NT5DC3 or FIG4 or PLPPR5 or NT5C or SGPP1 or CTDSPL2 or PTPRQ or MTMR6 or DUSP11 or PTPDC1 or PLPP7 or SGPP2 or MTMR14 or INPPL1 or PMPCA or INPP5F or ASB12 or NT5M or PLPP6 or SACM1L or MDP1 | 7556092 Closed in the default model.
MAR06592 | 1-phosphatidyl-1D-myo-inositol-3,4-bisphosphate + ATP → ADP + H+ + phosphatidylinositol-3,4,5-trisphosphate | cytosol | 2.7.1.68 | PIP5K1B or PIP5K1A or PIP5KL1 or PIP5K1C | 9211928, 10231032, 11493657, 10358929 Closed in the default model.
MAR06558 | H2O + phosphatidylinositol-3,4,5-trisphosphate → phosphatidylinositol-3,5-bisphosphate + Pi | cytosol | 3.1.3.67 | TPTE2 or PTEN | 7556092 Closed in the default model.
MAR06559 | H2O + phosphatidylinositol-4,5-bisphosphate → 1,2-diacylglycerol-LD-PI pool + D-myo-inositol-1,4,5-trisphosphate + H+ | cytosol | 3.1.4.11 | PLCB4 or PLCH1 or PLCD4 or PLCL1 or PLCG1 or PLCB2 or PLCE1 or PLCZ1 or PLCH2 or PLCB3 or PLCL2 or PLCD3 or PLCB1 or PLCD1 or PLCG2 or PLCXD2 | - Closed in the default model.
MAR06560 | D-myo-inositol-1,4,5-trisphosphate + H2O → 1D-myo-inositol-1,4-bisphosphate + Pi | cytosol | 3.1.3.56 | INPP5A or INPP5K or INPP5J | - Closed in the default model.
MAR06561 | 1D-myo-inositol-1,4-bisphosphate + H2O → 1D-myo-inositol-4-phosphate + Pi | cytosol | 3.1.3.57 | INPP1 | - Closed in the default model.
MAR06562 | 1D-myo-inositol-4-phosphate + H2O → inositol + Pi | cytosol | 3.1.3.25 | BPNT2 or IMPA1 or IMPA2 | - Closed in the default model.
MAR08806 | 1D-myo-inositol-1,4-bisphosphate + H2O → inositol-1-phosphate + Pi | cytosol | - | - | - Closed in the default model.
MAR06563 | ATP + D-myo-inositol-1,4,5-trisphosphate → 1D-myo-inositol-1,3,4,5-tetrakisphosphate + ADP + H+ | cytosol | 2.7.1.127 | ITPKC or ITPKA or ITPKB | - Closed in the default model.
MAR06564 | 1D-myo-inositol-1,3,4,5-tetrakisphosphate + H2O → D-myo-inositol-1,4,5-trisphosphate + Pi | cytosol | 3.1.3.62 | MINPP1 | - Closed in the default model.
MAR06573 | ATP + D-myo-inositol-1,4,5-trisphosphate → 1D-myo-inositol-1,4,5,6-tetrakisphosphate + ADP + H+ | cytosol | 2.7.1.151 | IPMK | - Closed in the default model.
MAR06574 | 1D-myo-inositol-1,4,5,6-tetrakisphosphate + ATP → 1D-myo-inositol-1,3,4,5,6-pentakisphosphate + ADP + H+ | cytosol | 2.7.1.151 | IPMK | - Closed in the default model.
MAR06576 | 1D-myo-inositol-1,3,4,5,6-pentakisphosphate + ATP → ADP + H+ + myo-inositol-hexakisphosphate | cytosol | 2.7.1.158 | IPPK | - Closed in the default model.
MAR07652 | ATP + myo-inositol-hexakisphosphate → 5-pp-inspP5 + ADP | cytosol | 2.7.4.21 | IP6K2 or PPIP5K2 or IP6K3 or PPIP5K1 or IP6K1 | - Closed in the default model.
MAR07655 | 5-pp-inspP5 + H2O → H+ + myo-inositol-hexakisphosphate + Pi | cytosol | 3.6.1.52 | NUDT10 or NUDT4 or NUDT11 or NUDT3 | - Closed in the default model.
MAR07656 | 5-pp-inspP5 + ATP → 1D-myo-inositol-bisdiphosphate-tetrakisphosphate + ADP | cytosol | 2.7.4.24 | PPIP5K2 or PPIP5K1 | - Closed in the default model.
MAR08835 | 1D-myo-inositol-bisdiphosphate-tetrakisphosphate + 2 H2O → 1D-myo-inositol-1,3,4,5,6-pentakisphosphate + H+ + Pi + PPi | cytosol | 2.7.4.21 | IP6K2 or PPIP5K2 or IP6K3 or PPIP5K1 or IP6K1 | - Closed in the default model.
MAR10067 | 1D-myo-inositol-1,3,4,5,6-pentakisphosphate + H2O → 1D-myo-inositol-1,4,5,6-tetrakisphosphate + Pi | cytosol | - | IPMK | - Closed in the default model.
MAR10068 | 1D-myo-inositol-1,4,5,6-tetrakisphosphate + H2O → D-myo-inositol-1,4,5-trisphosphate + Pi | cytosol | - | - | - Closed in the default model.
MAR06565 | 1D-myo-inositol-1,3,4,5-tetrakisphosphate + H2O → 1D-myo-inositol-1,3,4-trisphosphate + Pi | cytosol | 3.1.3.56, 3.1.3.86 | INPP5A or INPP5K or INPP5D or INPP5J | - Closed in the default model.
MAR06566 | 1D-myo-inositol-1,3,4-trisphosphate + ATP → 1D-myo-inositol-1,3,4,5-tetrakisphosphate + ADP + H+ | cytosol | 2.7.1.159 | ITPK1 | - Closed in the default model.
MAR06567 | 1D-myo-inositol-1,3,4-trisphosphate + ATP → 1D-myo-inositol-1,3,4,6-tetrakisphosphate + ADP + H+ | cytosol | 2.7.1.159 | ITPK1 | - Closed in the default model.
MAR06568 | 1D-myo-inositol-1,3,4,6-tetrakisphosphate + ATP → 1D-myo-inositol-1,3,4,5,6-pentakisphosphate + ADP + H+ | cytosol | 2.7.1.140 | IPMK | - Closed in the default model.
MAR06569 | 1D-myo-inositol-1,3,4-trisphosphate + H2O → 1D-myo-inositol-3,4-bisphosphate + Pi | cytosol | 3.1.3.57 | INPP1 | - Closed in the default model.
MAR06570 | 1D-myo-inositol-3,4-bisphosphate + H2O → 1D-myo-inositol-3-phosphate + Pi | cytosol | 3.1.3.66 | INPP4A or INPP4B | - Closed in the default model.
MAR08801 | 1D-myo-inositol-1,3,4-trisphosphate + H2O → inositol-1,3-bisphosphate + Pi | cytosol | - | - | - Closed in the default model.
MAR08802 | H2O + inositol-1,3-bisphosphate → inositol-1-phosphate + Pi | cytosol | - | MTM1 | - Closed in the default model.
MAR08822 | 1-phosphatidyl-1D-myo-inositol-4-phosphate + H2O → 1,2-diacylglycerol-LD-PI pool + 1D-myo-inositol-1,4-bisphosphate + H+ | cytosol | 3.1.4.11 | PLCB4 or PLCH1 or PLCD4 or PLCL1 or PLCG1 or PLCB2 or PLCE1 or PLCZ1 or PLCH2 or PLCB3 or PLCL2 or PLCD3 or PLCB1 or PLCD1 or PLCG2 or PLCXD2 | - Closed in the default model.
MAR08815 | 1-phosphatidyl-1D-myo-inositol-3-phosphate + ATP → ADP + H+ + phosphatidylinositol-3,5-bisphosphate | cytosol | 2.7.1.68 | PIP5K1B or PIP5K1A or PIP5KL1 or PIP5K1C | - Closed in the default model.
MAR06580 | ATP + PI pool → 1-phosphatidyl-1D-myo-inositol-5-phosphate + ADP + H+ | Golgi apparatus | 2.7.1.68 | PIP5K1B or PIP5K1A or PIP5KL1 or PIP5K1C | 9211928, 10231032, 11493657, 10358929 Closed in the default model.
MAR06584 | 1-phosphatidyl-1D-myo-inositol-5-phosphate + H2O → PI pool + Pi | Golgi apparatus | 3.1.3.67 | TPTE2 or PTEN | 7556092, 9367831 Closed in the default model.
MAR06581 | ATP + PI pool → 1-phosphatidyl-1D-myo-inositol-5-phosphate + ADP + H+ | endoplasmic reticulum | 2.7.1.68 | PIP5K1B or PIP5K1A or PIP5KL1 or PIP5K1C | 9211928, 10231032, 11493657, 10358929 Closed in the default model.
MAR06585 | 1-phosphatidyl-1D-myo-inositol-5-phosphate + H2O → PI pool + Pi | endoplasmic reticulum | 3.1.3.67 | TPTE2 or PTEN | 7556092, 9367831 Closed in the default model.
MAR08799 | 1D-myo-inositol-1,3,4,5-tetrakisphosphate + ATP → 1D-myo-inositol-1,3,4,5,6-pentakisphosphate + ADP + H+ | nucleus | 2.7.1.151 | IPMK | - Closed in the default model.
MAR08803 | 1D-myo-inositol-1,4,5,6-tetrakisphosphate + ATP → 1D-myo-inositol-1,3,4,5,6-pentakisphosphate + ADP + H+ | nucleus | 2.7.1.151 | IPMK | - Closed in the default model.
MAR08804 | ATP + D-myo-inositol-1,4,5-trisphosphate → 1D-myo-inositol-1,4,5,6-tetrakisphosphate + ADP + H+ | nucleus | 2.7.1.151 | IPMK | - Closed in the default model.
MAR08805 | ATP + D-myo-inositol-1,4,5-trisphosphate → 1D-myo-inositol-1,3,4,5-tetrakisphosphate + ADP + H+ | nucleus | 2.7.1.151 | IPMK | - Closed in the default model.
MAR08807 | H2O + phosphatidylinositol-3,4,5-trisphosphate → phosphatidylinositol-4,5-bisphosphate + Pi | nucleus | 3.1.3.67 | PTEN | - Closed in the default model.
MAR08816 | ATP + phosphatidylinositol-4,5-bisphosphate → ADP + H+ + phosphatidylinositol-3,4,5-trisphosphate | nucleus | - | PIK3CB or PIK3CG or PIK3CA or PIK3CD | - Closed in the default model.
MAR08808 | H2O + phosphatidylinositol-3,4,5-trisphosphate → 1-phosphatidyl-1D-myo-inositol-3,4-bisphosphate + Pi | nucleus | - | INPPL1 or INPP5D | -
MAR08809 | 1-phosphatidyl-1D-myo-inositol-3,4-bisphosphate + H2O → 1-phosphatidyl-1D-myo-inositol-4-phosphate + Pi | nucleus | - | MTM1 | - Closed in the default model.
MAR08819 | 1-phosphatidyl-1D-myo-inositol-4-phosphate + ATP → 1-phosphatidyl-1D-myo-inositol-3,4-bisphosphate + ADP + H+ | nucleus | - | (PIK3C2A and PIK3C2B) or PIK3C2G | - Closed in the default model.
MAR08810 | 1-phosphatidyl-1D-myo-inositol-3,4-bisphosphate + H2O → 1-phosphatidyl-1D-myo-inositol-3-phosphate + Pi | nucleus | - | INPP4A or INPP4B | - Closed in the default model.
MAR08812 | 1-phosphatidyl-1D-myo-inositol-3-phosphate + H2O → PI pool + Pi | nucleus | - | MTM1 | -
MAR08829 | ATP + PI pool → 1-phosphatidyl-1D-myo-inositol-3-phosphate + ADP + H+ | nucleus | - | PIK3C3 | -
MAR08814 | 1-phosphatidyl-1D-myo-inositol-3-phosphate + ATP → 1-phosphatidyl-1D-myo-inositol-3,4-bisphosphate + ADP + H+ | nucleus | - | PIP5K1B or PIP5K1A or PIP5KL1 or PIP5K1C | - Closed in the default model.
MAR08811 | 1-phosphatidyl-1D-myo-inositol-3,4-bisphosphate + ATP → ADP + H+ + phosphatidylinositol-3,4,5-trisphosphate | nucleus | - | PIP5K1B or PIP5K1A or PIP5KL1 or PIP5K1C | -
MAR08830 | ATP + PI pool → 1-phosphatidyl-1D-myo-inositol-4-phosphate + ADP + H+ | nucleus | - | PI4K2B or PI4KB or PI4K2A or PI4KA | - Closed in the default model.
MAR08820 | 1-phosphatidyl-1D-myo-inositol-4-phosphate + H2O → PI pool + Pi | nucleus | - | - | - Closed in the default model.
MAR08831 | ATP + PI pool → 1-phosphatidyl-1D-myo-inositol-5-phosphate + ADP + H+ | nucleus | - | PIP5K1B or PIP5K1A or PIP5KL1 or PIP5K1C | - Closed in the default model.
MAR08826 | 1-phosphatidyl-1D-myo-inositol-5-phosphate + ATP → ADP + H+ + phosphatidylinositol-4,5-bisphosphate | nucleus | - | PIP4K2A or PIP4K2C or PIP4K2B | - Closed in the default model.
MAR08817 | H2O + phosphatidylinositol-4,5-bisphosphate → 1-phosphatidyl-1D-myo-inositol-4-phosphate + Pi | nucleus | - | SYNJ2 or OCRL or INPP5E or SYNJ1 or INPP5B | - Closed in the default model.
MAR08821 | 1-phosphatidyl-1D-myo-inositol-4-phosphate + ATP → ADP + H+ + phosphatidylinositol-4,5-bisphosphate | nucleus | - | PIP5K1B or PIP5K1A or PIP5KL1 or PIP5K1C | - Closed in the default model.
MAR08818 | H2O + phosphatidylinositol-4,5-bisphosphate → D-myo-inositol-1,4,5-trisphosphate + H+ + 1,2-diacylglycerol-LD-PI pool | nucleus | 3.1.4.11 | PLCB4 or PLCD4 or PLCG1 or PLCB2 or PLCE1 or PLCZ1 or PLCB3 or PLCD3 or PLCB1 or PLCD1 or PLCG2 | - Closed in the default model.
MAR08823 | 1-phosphatidyl-1D-myo-inositol-4-phosphate + H2O → 1D-myo-inositol-1,4-bisphosphate + H+ + 1,2-diacylglycerol-LD-PI pool | nucleus | 3.1.4.11 | PLCB1 | - Closed in the default model.
MAR08833 | H2O + PI pool → H+ + inositol-1-phosphate + 1,2-diacylglycerol-LD-PI pool | nucleus | 3.1.4.11 | PLCB1 | - Closed in the default model.